One subsystem of Path2Models BMID000000140674, a genome-scale metabolic model of Methanospirillum hungatei JF-1 (strain ATCC 27890 / DSM 864 / NBRC 100397 / JF-1): 3 reactions and 1 gene.
The model assigns no subsystems; reactions are grouped by the KEGG pathway of their KEGG reaction, so a group may be only a fragment of its pathway. Arrows are two-way because the pipeline did not curate directions.

reaction | equation | compartment | EC | gene rule | PMID
Donor:hydrogen-peroxide oxidoreductase | 4-hydroxycinnamyl alcohol ⇌ p-hydroxyphenyl lignin | intracellular | 1.11.1.21, 1.11.1.7 | katG [Mhun_2433] | -
Donor:hydrogen-peroxide oxidoreductase | coniferol ⇌ guaiacyl lignin | intracellular | 1.11.1.21, 1.11.1.7 | katG [Mhun_2433] | -
Donor:hydrogen-peroxide oxidoreductase | sinapyl alcohol ⇌ syringal lignin | intracellular | 1.11.1.21, 1.11.1.7 | katG [Mhun_2433] | -

Subsystem: Phenylpropanoid biosynthesis